One subsystem of Gordonibacter_pamelaeae_7_10_1_bT_DSM_19378 (opencobra/cobratoolbox), a genome-scale metabolic model of Gordonibacter pamelaeae: 11 reactions and 16 genes.

- Citrate ⇌ Isocitrate in the cytosol. aconitase (EC 4.2.1.3), encoded by 657308.3.peg.2468.
- H2O + cis-Aconitate ⇌ Isocitrate in the cytosol. aconitase (half-reaction B, Isocitrate hydro-lyase) (EC 4.2.1.3), encoded by 657308.3.peg.2468.
- NADP+ + Isocitrate → NADPH + 2-Oxoglutarate + CO2 in the cytosol. isocitrate dehydrogenase (NADP), encoded by 657308.3.peg.2492.
- CO2 + Succinyl-CoA + Reduced ferredoxin ⇌ H+ + 2-Oxoglutarate + CoA + Oxidized ferredoxin in the cytosol. 2-oxoglutarate synthase (rev), encoded by 657308.3.peg.2350 and 657308.3.peg.2351 and 657308.3.peg.2352 and 657308.3.peg.2353.
- Citrate ⇌ H2O + cis-Aconitate in the cytosol. aconitase (half-reaction A, Citrate hydro-lyase) (EC 4.2.1.3), encoded by 657308.3.peg.2468.
- NAD+ + (S)-malate(2-) ⇌ H+ + NADH + Oxaloacetate in the cytosol. malate dehydrogenase (EC 1.1.1.299, 1.1.1.37), encoded by 657308.3.peg.2578.
- H+ + CoA + Citrate ⇌ H2O + Acetyl-CoA + Oxaloacetate in the cytosol. Oxaloacetate synthase, reversible, encoded by 657308.3.peg.785.
- ATP + pyruvate + Bicarbonate → H+ + phosphate + ADP + Oxaloacetate in the cytosol. pyruvate carboxylase (EC 6.4.1.1), encoded by 657308.3.peg.343.
- Fumarate + Ubiquinol-8 → Ubiquinone-8 + Succinate in the cytosol. fumarate reductase, no gene assigned.
- Succinate + FAD ⇌ Fumarate + FADH2 in the cytosol. succinate dehydrogenase (EC 1.3.5.1), encoded by (657308.3.peg.1156 and 657308.3.peg.1157) or 657308.3.peg.142 or 657308.3.peg.1960 or 657308.3.peg.2118 or 657308.3.peg.2222 or 657308.3.peg.641.
- Ubiquinone-8 + Succinate → Fumarate + Ubiquinol-8 in the cytosol. succinate dehydrogenase (irreversible), encoded by (657308.3.peg.1156 and 657308.3.peg.1157) or 657308.3.peg.142 or 657308.3.peg.1960 or 657308.3.peg.2118 or 657308.3.peg.2222 or 657308.3.peg.641.

Subsystem: Citric acid cycle